m9-EX_T4hcinnm_e:4.04Context_Model (extrevaro/e-merlin): Cell Envelope Biosynthesis, LPS Biosynthesis
Organism: Pseudomonas putida KT2440
11 reactions and 7 genes.
The model file names no subsystems; reactions are grouped by the subsystem or pathway that their identifiers have in BiGG, VMH, KEGG or MetaCyc, so a group may be only a fragment of its pathway.

- ATP C10H12N5O13P3 + Heptosyl heptosyl kdo2 lipidA from pseudomonas → ADP C10H12N5O10P2 + H+ + Heptosyl 1 3 phospho 4 heptosyl 1 5 kdo2 lipidA in the cytosol. LPS heptose kinase I  P putida LPS core synthesis, encoded by PP_0344.
- ATP C10H12N5O13P3 + Heptosyl 1 3 phospho 4 heptosyl 1 5 kdo2 lipidA → ADP C10H12N5O10P2 + H+ + Heptosyl 1 3 biphospho 2 4 heptosyl 1 5 kdo2 lipidA in the cytosol. LPS heptose kinase II  Pputida LPS core synthesis, encoded by PP_0345 or PP_0346.
- Heptosyl 1 3 biphospho 2 4 heptosyl 1 5 kdo2 lipidA + Phosphatidylethanolamine (dihexadec-9enoyl, n-C16:1) → 1,2-Diacyl-sn-glycerol (dihexadec-9-enoyl, n-C16:1) + Heptosyl 1 3 ethanolaminephosphate 2 phospho 4 heptosyl 1 5 kdo2 lipidA in the cytosol. Phosphoethanolamine transferase  c C161, no gene assigned.
- ATP C10H12N5O13P3 + Heptosyl 1 3 ethanolaminephosphate 2 phospho 4 heptosyl 1 5 kdo2 lipidA → ADP C10H12N5O10P2 + H+ + Phospho 6 heptosyl 1 3 ethanolaminephosphate 2 phospho 4 heptosyl 1 5 kdo2 lipidA in the cytosol. LPS heptose kinase III  Pputida LPS core synthesis, encoded by PP_0345 or PP_0346.
- Carbamoyl phosphate + Phospho 6 heptosyl 1 3 ethanolaminephosphate 2 phospho 4 heptosyl 1 5 kdo2 lipidA → H+ + Carbamyl 7 phospho 6 heptosyl 1 3 ethanolaminephosphate 2 phospho 4 heptosyl 1 5 kdo2 lipidA + Phosphate in the cytosol. LPS heptose carbamoyltransferase  LPS core P putida synthesis, encoded by PP_4944.
- Carbamyl 7 phospho 6 heptosyl 1 3 ethanolaminephosphate 2 phospho 4 heptosyl 1 5 kdo2 lipidA + UDPgalactose → Galactosyl 1 3 LPS inner core kt + H+ + UDP C9H11N2O12P2 in the cytosol. Galactosyltransferase  LPS core synthesis   galactosyl  1 3Hep1  heptosyl  1 3  heptosyl  1 5  kdo2 lipidA, encoded by PP_0343.
- Galactosyl 1 3 LPS inner core kt + UDPglucose → Glucosyl 1 4 galactosyl 1 3 LPS iner core kt + H+ + UDP C9H11N2O12P2 in the cytosol. Glucosyltransferase  LPS core synthesis   glycosyl  1  4  galactosyl  1 3Hep1  heptosyl  1 3  heptosyl  1 5  kdo2 lipidA, encoded by PP_4943.
- L-Alanyl-tRNA(Ala) + Glucosyl 1 4 galactosyl 1 3 LPS iner core kt → Glucosyl 1 4 alanyl 2 galactosyl 1 3Hep1 heptosyl 1 3 heptosyl 1 5 kdo2 lipidA + TRNA(Ala) in the cytosol. LPS alanyltransferase  LPS core Pputida synthesis, no gene assigned.
- Glucosyl 1 4 alanyl 2 galactosyl 1 3Hep1 heptosyl 1 3 heptosyl 1 5 kdo2 lipidA + UDPglucose → Glucosyl 1 3 glucosyl 1 4 alanyl 2 galactosyl 1 3Hep1 heptosyl 1 3 heptosyl 1 5 kdo2 lipidA + H+ + UDP C9H11N2O12P2 in the cytosol. Glycosyltransferase III  LPS core synthesis   glucosyl  1  3 glucosyl  1  4  alanyl   2  galactosyl  1 3Hep1  heptosyl  1 3  heptosyl  1 5  kdo2 lipidA, no gene assigned.
- Glucosyl 1 3 glucosyl 1 4 alanyl 2 galactosyl 1 3Hep1 heptosyl 1 3 heptosyl 1 5 kdo2 lipidA + UDPglucose → H+ + Lipopolysaccharide core Pputida + UDP C9H11N2O12P2 in the cytosol. Glycosyltransferase IV  LPS core synthesis   glucosyl  1  6  glucosyl  1  3 glucosyl  1  4  alanyl   2  galactosyl  1 3Hep1  heptosyl  1 3  heptosyl  1 5  kdo2 lipidA, no gene assigned.
- ATP C10H12N5O13P3 [cytosol] + H2O [cytosol] + Lipopolysaccharide core Pputida [cytosol] → ADP C10H12N5O10P2 [cytosol] + H+ [cytosol] + Lipopolysaccharide core Pputida [periplasm] + Phosphate [cytosol]. Core oligosaccharide lipid A transport via ABC system  periplasm, encoded by PP_4935.